Organism: Mus musculus
Category: Metabolic
Propagated by homology from PW038045

Summary
A triglyceride (TG, triacylglycerol, TAG, or triacylglyceride) is an ester derived from glycerol and three fatty acids. Triglycerides are the main constituents of body fat in humans and other animals, as well as vegetable fat. They are also present in the blood to enable the bidirectional transference of adipose fat and blood glucose from the liver, and are a major component of human skin oils. (Wikipedia) De novo biosynthesis of triglycerides is also known as the phosphatidic acid pathway, and it is mainly associated with the liver and adipose tissue. All membrane-localized enzymes are coloured dark green in the image. First, dihydroxyacetone phosphate (or glycerone phosphate) from glycolysis is used by the cytosolic enzyme glycerol-3-phosphate dehydrogenase [NAD(+)] to synthesize sn-glycerol 3-phosphate. Second, the mitochondrial outer membrane enzyme glycerol-3-phosphate acyltransferase esterifies an acyl-group to the sn-1 position of sn-glycerol 3-phosphate to form 1-acyl-sn-glycerol 3-phosphate (lysophosphatidic acid or LPA). The next three steps are localized to the endoplasmic reticulum membrane. The enzyme 1-acyl-sn-glycerol-3-phosphate acyltransferase converts LPA into phosphatidic acid (1,2-diacyl-sn-glycerol 3-phosphate) by esterifying an acyl-group to the sn-2 position of the glycerol backbone. Next, magnesium-dependent phosphatidate phosphatase catalyzes the conversion of phosphatidic acid into diacylglycerol. Last, the enzyme diacylglycerol O-acyltransferase synthesizes triacylglycerol from diacylglycerol and a fatty acyl-CoA.

Proteins
Glycerol-3-phosphate dehydrogenase [NAD(+)], cytoplasmic (Gpd1, P13707)

Metabolites
Coenzyme A; DG(24:1(15Z)/22:5(4Z,7Z,10Z,13Z,16Z)/0:0); Dihomo-γ-Linolenoyl-CoA; Dihydroxyacetone phosphate; Glycerol 3-phosphate; Hydrogen Ion; LysoPA(24:1(15Z)/0:0); NAD; NADH; Nervonoyl-CoA; Osbondoyl-CoA; PA(24:1(15Z)/22:5(4Z,7Z,10Z,13Z,16Z)); Phosphate; TG(24:1(15Z)/22:5(4Z,7Z,10Z,13Z,16Z)/20:3(8Z,11Z,14Z)); Water

Reactions among these elements
1. Dihydroxyacetone phosphate + NADH => Glycerol 3-phosphate + NAD; catalysed by Glycerol-3-phosphate dehydrogenase [NAD(+)], cytoplasmic (Gpd1)
2. Nervonoyl-CoA + Glycerol 3-phosphate => Coenzyme A + LysoPA(24:1(15Z)/0:0); catalysed by Glycerol-3-phosphate acyltransferase (Gpam)
3. LysoPA(24:1(15Z)/0:0) + Osbondoyl-CoA => Coenzyme A + PA(24:1(15Z)/22:5(4Z,7Z,10Z,13Z,16Z)); catalysed by 1-Acyl-sn-glycerol-3-phosphate acyltransferase
4. PA(24:1(15Z)/22:5(4Z,7Z,10Z,13Z,16Z)) + Water => DG(24:1(15Z)/22:5(4Z,7Z,10Z,13Z,16Z)/0:0) + Phosphate; catalysed by Phosphatidate phosphatase
5. DG(24:1(15Z)/22:5(4Z,7Z,10Z,13Z,16Z)/0:0) + Dihomo-γ-Linolenoyl-CoA => TG(24:1(15Z)/22:5(4Z,7Z,10Z,13Z,16Z)/20:3(8Z,11Z,14Z)) + Coenzyme A; catalysed by Diacylglycerol O-acyltransferase

Pathway: De Novo Triacylglycerol Biosynthesis TG(24:1(15Z)/22:5(4Z,7Z,10Z,13Z,16Z)/20:3(8Z,11Z,14Z)) (PW147401)